One subsystem of GCF_000154205.1_ASM15420v1_genomic (zimmmermann-kogadeeva-group/GEMsembler), a genome-scale metabolic model of an organism or community that the file does not name: 33 reactions and 1 gene.

1. Butanoate:CoA ligase (AMP-forming), EC 6.2.1.3
   ATP + CoA + Butyrate → H+ + AMP + PPi + Butyryl-CoA  (cytosol)
   Genes: NZ_DS362248.1_96047_94275
   KEGG R01176; MetaNetX MNXR106852

2. Palmitate:CoA ligase (AMP-forming), EC 6.2.1.3
   ATP + CoA + Palmitate → H+ + AMP + PPi + Palmitoyl-CoA  (cytosol)
   Genes: NZ_DS362248.1_96047_94275
   KEGG R01280; MetaNetX MNXR99153

3. FACOAL140(ISO), EC 6.2.1.3
   ATP + CoA + fa1 → AMP + PPi + fa1coa  (cytosol)
   Genes: NZ_DS362248.1_96047_94275

4. FACOAL150(anteiso), EC 6.2.1.3
   ATP + CoA + fa4 → AMP + PPi + fa4coa  (cytosol)
   Genes: NZ_DS362248.1_96047_94275

5. FACOAL150(ISO), EC 6.2.1.3
   ATP + CoA + fa3 → AMP + PPi + fa3coa  (cytosol)
   Genes: NZ_DS362248.1_96047_94275

6. FACOAL160(ISO), EC 6.2.1.3
   ATP + CoA + fa6 → AMP + PPi + fa6coa  (cytosol)
   Genes: NZ_DS362248.1_96047_94275

7. FACOAL170(anteiso), EC 6.2.1.3
   ATP + CoA + fa12 → AMP + PPi + fa12coa  (cytosol)
   Genes: NZ_DS362248.1_96047_94275

8. FACOAL170(ISO), EC 6.2.1.3
   ATP + CoA + fa11 → AMP + PPi + fa11coa  (cytosol)
   Genes: NZ_DS362248.1_96047_94275

9. acyl-coenzyme A ligase, EC 6.2.1.3
   ATP + CoA + Myristic acid → H+ + AMP + PPi + Myristoyl-CoA  (cytosol)
   Genes: NZ_DS362248.1_96047_94275

10. fatty-acid-CoA ligase (decanoate transport via vectoral Co-A coupling), EC 6.2.1.3
   ATP [cytosol] + CoA [cytosol] + H+ [extracellular space] + Decanoate [extracellular space] → 2 H+ [cytosol] + AMP [cytosol] + PPi [cytosol] + Decanoyl-CoA [cytosol]
   Genes: NZ_DS362248.1_96047_94275

11. fatty-acid-CoA ligase (dodecanoate transport via vectoral Co-A coupling), EC 6.2.1.3
   ATP [cytosol] + CoA [cytosol] + H+ [extracellular space] + ddca [extracellular space] → 2 H+ [cytosol] + AMP [cytosol] + PPi [cytosol] + Lauroyl-CoA [cytosol]
   Genes: NZ_DS362248.1_96047_94275

12. fatty-acid-CoA ligase (tetradecanoate transport via vectoral Co-A coupling), EC 6.2.1.3
   ATP [cytosol] + CoA [cytosol] + H+ [extracellular space] + Myristic acid [extracellular space] → 2 H+ [cytosol] + AMP [cytosol] + PPi [cytosol] + Myristoyl-CoA [cytosol]
   Genes: NZ_DS362248.1_96047_94275

13. fatty-acid-CoA ligase (tetradecenoate transport via vectoral Co-A coupling), EC 6.2.1.3
   ATP [cytosol] + CoA [cytosol] + H+ [extracellular space] + tetradecenoate [extracellular space] → H+ [cytosol] + AMP [cytosol] + PPi [cytosol] + Tetradecenoyl-CoA [cytosol]
   Genes: NZ_DS362248.1_96047_94275

14. fatty-acid-CoA ligase (hexadecanoate transport via vectoral Co-A coupling), EC 6.2.1.3
   ATP [cytosol] + CoA [cytosol] + H+ [extracellular space] + Palmitate [extracellular space] → 2 H+ [cytosol] + AMP [cytosol] + PPi [cytosol] + Palmitoyl-CoA [cytosol]
   Genes: NZ_DS362248.1_96047_94275

15. fatty-acid-CoA ligase (hexadecenoate transport via vectoral Co-A coupling), EC 6.2.1.3
   ATP [cytosol] + CoA [cytosol] + H+ [extracellular space] + hexadecenoate [extracellular space] → H+ [cytosol] + AMP [cytosol] + PPi [cytosol] + Hexadecenoyl-CoA [cytosol]
   Genes: NZ_DS362248.1_96047_94275

16. fatty-acid-CoA ligase (octadecanoate transport via vectoral Co-A coupling), EC 6.2.1.3
   ATP [cytosol] + CoA [cytosol] + H+ [extracellular space] + ocdca [extracellular space] → 2 H+ [cytosol] + AMP [cytosol] + PPi [cytosol] + strcoa [cytosol]
   Genes: NZ_DS362248.1_96047_94275

17. fatty-acid-CoA ligase (octadecenoate transport via vectoral Co-A coupling), EC 6.2.1.3
   ATP [cytosol] + CoA [cytosol] + H+ [extracellular space] + octadecenoate [extracellular space] → H+ [cytosol] + AMP [cytosol] + PPi [cytosol] + Octadecenoyl-CoA [cytosol]
   Genes: NZ_DS362248.1_96047_94275

18. fatty-acid-CoA ligase (hexanoate transport via vectoral Co-A coupling), EC 6.2.1.3
   ATP [cytosol] + CoA [cytosol] + H+ [extracellular space] + Hexanoate [extracellular space] → 2 H+ [cytosol] + AMP [cytosol] + PPi [cytosol] + Hexanoyl-CoA [cytosol]
   Genes: NZ_DS362248.1_96047_94275

19. fatty-acid-CoA ligase (octanoate transport via vectoral Co-A coupling), EC 6.2.1.3
   ATP [cytosol] + CoA [cytosol] + H+ [extracellular space] + octanoate [extracellular space] → 2 H+ [cytosol] + AMP [cytosol] + PPi [cytosol] + Octanoyl-CoA [cytosol]
   Genes: NZ_DS362248.1_96047_94275

20. octanoyl-CoA ligase, EC 6.2.1.3
   ATP + CoA + octanoate → H+ + AMP + PPi + Octanoyl-CoA  (cytosol)
   Genes: NZ_DS362248.1_96047_94275
   MetaNetX MNXR99205

21. fatty-acid--CoA ligase (octadecynoate), EC 6.2.1.3
   ATP + CoA + octadecynoate → AMP + PPi + Octadecynoyl-CoA  (cytosol)
   Genes: NZ_DS362248.1_96047_94275

22. acyl-coenzyme A ligase, EC 6.2.1.3
   ATP + CoA + ocdca → H+ + AMP + PPi + strcoa  (cytosol)
   Genes: NZ_DS362248.1_96047_94275
   MetaNetX MNXR99164

23. acyl-coenzyme A ligase, EC 6.2.1.3
   ATP + CoA + ddca → H+ + AMP + PPi + Lauroyl-CoA  (cytosol)
   Genes: NZ_DS362248.1_96047_94275
   MetaNetX MNXR120051

24. fatty-acid--CoA ligase (decanoate), peroxisomal, EC 6.2.1.3
   ATP + CoA + Decanoate → H+ + AMP + PPi + Decanoyl-CoA  (cytosol)
   Genes: NZ_DS362248.1_96047_94275
   MetaNetX MNXR118203

25. fatty-acid--CoA ligase (Iso-C16:1), EC 6.2.1.3
   ATP + CoA + Fatty acid (Iso-C16:1) ⇌ H+ + AMP + PPi + Iso-C16:1 CoA  (cytosol)
   Genes: NZ_DS362248.1_96047_94275

26. fatty-acid--CoA ligase (anteiso-C17:1), EC 6.2.1.3
   ATP + CoA + Fatty acid (Anteiso-C17:1) ⇌ H+ + AMP + PPi + Anteiso-C17:1 CoA  (cytosol)
   Genes: NZ_DS362248.1_96047_94275

27. fatty-acid--CoA ligase (Iso-C17:1), EC 6.2.1.3
   ATP + CoA + Fatty acid (Iso-C17:1) ⇌ H+ + AMP + PPi + Iso-C17:1 CoA  (cytosol)
   Genes: NZ_DS362248.1_96047_94275

28. fatty-acid--CoA ligase (Iso-C14:0), EC 6.2.1.3
   ATP + CoA + fa1 → AMP + PPi + Iso-C14:0 CoA  (cytosol)
   Genes: NZ_DS362248.1_96047_94275

29. fatty-acid--CoA ligase (anteiso-C15:0), EC 6.2.1.3
   ATP + CoA + fa4 → AMP + PPi + Anteiso-C15:0 CoA  (cytosol)
   Genes: NZ_DS362248.1_96047_94275

30. fatty-acid--CoA ligase (Iso-C15:0), EC 6.2.1.3
   ATP + CoA + fa3 → AMP + PPi + Iso-C15:0 CoA  (cytosol)
   Genes: NZ_DS362248.1_96047_94275

31. fatty-acid--CoA ligase (Iso-C16:0), EC 6.2.1.3
   ATP + CoA + fa6 → AMP + PPi + Iso-C16:0 CoA  (cytosol)
   Genes: NZ_DS362248.1_96047_94275

32. fatty-acid--CoA ligase (Iso-C17:0), EC 6.2.1.3
   ATP + CoA + fa11 → AMP + PPi + Iso-C17:0 CoA  (cytosol)
   Genes: NZ_DS362248.1_96047_94275

33. acyl coa transferase (c18:1(c9)), EC 6.2.1.3
   ATP + CoA + Oleate → H+ + AMP + PPi + cis-octadec-9-enoyl-coa  (cytosol)
   Genes: NZ_DS362248.1_96047_94275
   MetaNetX MNXR122919

Subsystem: ceramide degradation by alpha-oxidation